Ribosome - Alteromonas sp. CI.11.F.A3
KEGG pathway altf03010
Organism: Alteromonas sp. CI.11.F.A3 (Prokaryotes > Bacteria > other Gammaproteobacteria > Alteromonas)
Genes are placed on KEGG's reference pathway by orthology. The organism may not use every step.
Only part of this genome's gene assignments is listed here.
Class: Genetic Information Processing > Translation

[Genes]
rplK (R1T43_02570): large subunit ribosomal protein L11 [K02867]
rplN (R1T43_03105): large subunit ribosomal protein L14 [K02874]
rplP (R1T43_18875): large subunit ribosomal protein L16 [K02878]
rplT (R1T43_13000): large subunit ribosomal protein L20 [K02887]
rplU (R1T43_17950): large subunit ribosomal protein L21 [K02888]
rplX (R1T43_03110): large subunit ribosomal protein L24 [K02895]
rpmA (R1T43_17945): large subunit ribosomal protein L27 [K02899]
rpmB (R1T43_00290): large subunit ribosomal protein L28 [K02902]
rpmG (R1T43_00285): large subunit ribosomal protein L33 [K02913]
rpmJ (R1T43_03160): large subunit ribosomal protein L36 [K02919]
rplE (R1T43_03115): large subunit ribosomal protein L5 [K02931]
rpsA (R1T43_11200): small subunit ribosomal protein S1 [K02945]
rpsL (R1T43_02600): small subunit ribosomal protein S12 [K02950]
rpsN (R1T43_03120): small subunit ribosomal protein S14 [K02954]
rpsR (R1T43_02225): small subunit ribosomal protein S18 [K02963]
rpsS (R1T43_18890): small subunit ribosomal protein S19 [K02965]
rpsB (R1T43_16135): small subunit ribosomal protein S2 [K02967]
rpsU (R1T43_17395): small subunit ribosomal protein S21 [K02970]
rpsD (R1T43_03175): small subunit ribosomal protein S4 [K02986]
rpsE (R1T43_03140): small subunit ribosomal protein S5 [K02988]
rpsG (R1T43_02605): small subunit ribosomal protein S7 [K02992]
rpsI (R1T43_17105): small subunit ribosomal protein S9 [K02996]
